Tyrosine, Tryptophan, and Phenylalanine Metabolism in an organism or community that the file does not name
Subsystem of iECD_1391 (hscotthinton/COBRA-Matlab_Metabolic_Modeling_Course), a genome-scale metabolic model of an organism or community that the file does not name. It holds 23 reactions and 24 genes.

- Phosphoenolpyruvate + D-Erythrose 4-phosphate + H2O → 2-Dehydro-3-deoxy-D-arabino-heptonate 7-phosphate + Phosphate in the cytoplasm. 3-deoxy-D-arabino-heptulosonate 7-phosphate synthetase (EC 2.5.1.54), encoded by ECD_02490 or ECD_00707 or ECD_01673.
- 2-Dehydro-3-deoxy-D-arabino-heptonate 7-phosphate → 3-Dehydroquinate + Phosphate in the cytoplasm. 3-dehydroquinate synthase (EC 4.2.3.4), encoded by ECD_03241.
- 3-Dehydroquinate → 3-Dehydroshikimate + H2O in the cytoplasm. 3-dehydroquinate dehydratase, irreversible (EC 4.2.1.10), encoded by ECD_01662.
- NADPH + H+ + 3-Dehydroshikimate ⇌ NADP+ + Shikimate in the cytoplasm. shikimate dehydrogenase (EC 1.1.1.25, 1.1.1.282), encoded by ECD_01661 or ECD_03132.
- Shikimate + ATP → ADP + H+ + Shikimate 5-phosphate in the cytoplasm. shikimate kinase (EC 2.7.1.71), encoded by ECD_03242 or ECD_00335.
- Phosphoenolpyruvate + Shikimate 5-phosphate ⇌ Phosphate + 5-O-(1-Carboxyvinyl)-3-phosphoshikimate in the cytoplasm. 3-phosphoshikimate 1-carboxyvinyltransferase (EC 2.5.1.19), encoded by ECD_00912.
- 5-O-(1-Carboxyvinyl)-3-phosphoshikimate → Phosphate + chorismate in the cytoplasm. chorismate synthase (EC 4.2.3.5), encoded by ECD_02254.
- L-Glutamine + chorismate → Anthranilate + Pyruvate + L-Glutamate + H+ in the cytoplasm. anthranilate synthase (EC 4.1.3.27), encoded by ECD_01237 and ECD_01238.
- Anthranilate + Acetyl-CoA → N-Acetylanthranilate + CoA in the cytoplasm. acetyl-CoA:anthranilate acetyltransferase, encoded by ECD_01421.
- Anthranilate + 5-Phospho-alpha-D-ribose 1-diphosphate → Diphosphate + N-(5-Phospho-D-ribosyl)anthranilate in the cytoplasm. anthranilate phosphoribosyltransferase (EC 2.4.2.18), encoded by ECD_01237.
- N-(5-Phospho-D-ribosyl)anthranilate → 1-(2-Carboxyphenylamino)-1-deoxy-D-ribulose 5-phosphate in the cytoplasm. phosphoribosylanthranilate isomerase (irreversible) (EC 5.3.1.24), encoded by ECD_01236.
- H+ + 1-(2-Carboxyphenylamino)-1-deoxy-D-ribulose 5-phosphate → H2O + C'-(3-Indolyl)-glycerol 3-phosphate + CO2 in the cytoplasm. indole-3-glycerol-phosphate synthase (EC 4.1.1.48), encoded by ECD_01236.
- C'-(3-Indolyl)-glycerol 3-phosphate + L-Serine → L-Tryptophan + Glyceraldehyde 3-phosphate + H2O in the cytoplasm. tryptophan synthase (indoleglycerol phosphate) (EC 4.2.1.20), encoded by ECD_01234 and ECD_01235.
- L-Tryptophan + H2O ⇌ Pyruvate + Indole + Ammonium in the cytoplasm. Tryptophanase (L-tryptophan) (EC 4.1.99.1), encoded by ECD_03592.
- Indole + L-Serine → L-Tryptophan + H2O in the cytoplasm. tryptophan synthase (indole) (EC 4.2.1.122, 4.2.1.20), encoded by ECD_01234 and ECD_01235.
- C'-(3-Indolyl)-glycerol 3-phosphate → Glyceraldehyde 3-phosphate + Indole in the cytoplasm. tryptophan synthase (indoleglycerol phosphate) (EC 4.1.2.8, 4.2.1.20), encoded by ECD_01234 and ECD_01235.
- 2-Oxoglutarate + L-Phenylalanine ⇌ Phenylpyruvate + L-Glutamate in the cytoplasm. phenylalanine transaminase (EC 2.6.1.1, 2.6.1.5, 2.6.1.57), encoded by ECD_03926 or ECD_00932 or ECD_03648.
- 2-Oxoglutarate + L-Tyrosine ⇌ L-Glutamate + 3-(4-Hydroxyphenyl)pyruvate in the cytoplasm. tyrosine transaminase (EC 2.6.1.1, 2.6.1.5, 2.6.1.57), encoded by ECD_03926 or ECD_00932.
- chorismate → Prephenate in the cytoplasm. chorismate mutase (EC 5.4.99.5), encoded by ECD_02488 or ECD_02489.
- Prephenate + NAD+ → 3-(4-Hydroxyphenyl)pyruvate + NADH + CO2 in the cytoplasm. prephenate dehydrogenase (EC 1.3.1.12), encoded by ECD_02489.
- Prephenate + H+ → Phenylpyruvate + H2O + CO2 in the cytoplasm. prephenate dehydratase (EC 4.2.1.51, 4.2.1.91), encoded by ECD_02488.
- NAD+ + Quinate ⇌ NADH + 3-Dehydroquinate + 2 H+ in the cytoplasm. Quinate dehydrogenase (EC 1.1.1.24, 1.1.1.282), encoded by ECD_01661.
- Phosphotyrosine + H2O → Phosphate + L-Tyrosine in the periplasm. phospho-L-tyrosine phosphatase (periplasmic), encoded by ECD_03927.